One subsystem of Negativibacillus_faecipullorum_corn_gapFilled_adapted (ParkinsonLab/Chicken_microbiome), a genome-scale metabolic model of an organism or community that the file does not name: 12 reactions and 5 genes.

reaction | equation | compartment | EC | gene rule | PMID
Acetyl-CoA carbon-dioxide ligase | Acetyl-CoA + carboxybiotin -> Malonyl-CoA + BIOT | cytosol | 2.1.3.15 | k141_752_1040_1834 and k141_752_172_1008 | -
Malonyl-CoA:[acyl-carrier-protein] S-malonyltransferase | Malonyl-CoA + ACP -> CoA + Malonyl-acyl-carrierprotein- | cytosol | 2.3.1.86 | k141_247_1691_747 or k141_720_459_1205 | -
Octanoyl-[acyl-carrier protein]:malonyl-[acyl-carrier-protein] C-acyltransferase (decarboxylating) | H+ + Octanoyl-ACP + Malonyl-acyl-carrierprotein- -> CO2 + 3-oxodecanoyl-acp + ACP | cytosol | 2.3.1.179, 2.3.1.41 | k141_247_1691_747 or k141_720_459_1205 or k141_720_1245_2480 | -
acetyl-CoA:[acyl-carrier-protein] S-acetyltransferase | Acetyl-CoA + ACP <-> CoA + Acetyl-ACP | cytosol | 2.3.1.180 | k141_247_1691_747 or k141_720_459_1205 | -
Acyl-[acyl-carrier-protein]:malonyl-[acyl-carrier-protein] C-acyltransferase (decarboxylating) | H+ + Malonyl-acyl-carrierprotein- + Acetyl-ACP -> CO2 + Acetoacetyl-ACP + ACP | cytosol | 2.3.1.179, 2.3.1.41 | k141_247_1691_747 or k141_720_459_1205 or k141_720_1245_2480 | -
Tetradecanoyl-[acyl-carrier protein]:malonyl-[acyl-carrier-protein] C-acyltransferase (decarboxylating) | H+ + Myristoyl-ACP + Malonyl-acyl-carrierprotein- -> CO2 + 3-oxohexadecanoyl-acp + ACP | cytosol | 2.3.1.179, 2.3.1.41 | k141_247_1691_747 or k141_720_459_1205 or k141_720_1245_2480 | -
dodecanoyl-[acyl-carrier-protein]:malonyl-[acyl-carrier-protein] C-acyltransferase (decarboxylating) | H+ + Dodecanoyl-ACP + Malonyl-acyl-carrierprotein- -> CO2 + 3-oxotetradecanoyl-acp + ACP | cytosol | 2.3.1.179, 2.3.1.41 | k141_247_1691_747 or k141_720_459_1205 or k141_720_1245_2480 | -
butyryl-[acyl-carrier protein]:malonyl-[acyl-carrier-protein] C-acyltransferase (decarboxylating) | H+ + Butyryl-ACP + Malonyl-acyl-carrierprotein- -> CO2 + 3-Oxohexanoyl-[acp] + ACP | cytosol | 2.3.1.179, 2.3.1.41 | k141_247_1691_747 or k141_720_459_1205 or k141_720_1245_2480 | -
Decanoyl-[acyl-carrier protein]:malonyl-[acyl-carrier-protein] C-acyltransferase (decarboxylating) | H+ + Decanoyl-ACP + Malonyl-acyl-carrierprotein- -> CO2 + 3-oxododecanoyl-acp + ACP | cytosol | 2.3.1.179, 2.3.1.41 | k141_247_1691_747 or k141_720_459_1205 or k141_720_1245_2480 | -
hexanoyl-[acyl-carrier protein]:malonyl-[acyl-carrier-protein] C-acyltransferase (decarboxylating) | H+ + Hexanoyl-ACP + Malonyl-acyl-carrierprotein- -> CO2 + 3-oxooctanoyl-acp + ACP | cytosol | 2.3.1.179, 2.3.1.41 | k141_247_1691_747 or k141_720_459_1205 or k141_720_1245_2480 | -
beta-ketoacyl-ACP synthase (2) | H+ + Acetyl-CoA + Malonyl-acyl-carrierprotein- -> CoA + CO2 + Acetoacetyl-ACP | cytosol | 2.3.1.180 | k141_247_1691_747 | -
Acetyl-CoA:carbon-dioxide ligase (ADP-forming) | Acetyl-CoA + Carboxybiotin-carboxyl-carrier protein -> Malonyl-CoA + Holo-[carboxylase] | cytosol | 2.1.3.15 | k141_752_1040_1834 and k141_752_172_1008 | -

Genes: k141_752_1040_1834, k141_752_172_1008, k141_247_1691_747, k141_720_459_1205, k141_720_1245_2480

Subsystem: fatty acid biosynthesis initiation I